A KEGG organism pathway
Organism: Rossellomorea sedimentorum (Prokaryotes > Bacteria > Bacilli > Rossellomorea)
Projected from a reference pathway through KEGG orthologs, so not all of it need apply to this organism.
Only part of this genome's gene assignments is listed here. (part 1 of 4)

Reaction sequence 1 (genes listed for only part of it):
(1) Acetyl-[acyl-carrier protein] + Malonyl-[acyl-carrier protein] <=> Acetoacetyl-[acp]. Acetyl-[acyl-carrier protein] + Malonyl-[acyl-carrier protein] <=> Acetoacetyl-[acp] + CO2 + Acyl-carrier protein (R04355, EC 2.3.1.179). Catalysed by 3-oxoacyl-[acyl-carrier-protein] synthase II: fabF (V1502_05830).
(2) Acetoacetyl-[acp] <=> (3R)-3-Hydroxybutanoyl-[acyl-carrier protein]. (3R)-3-Hydroxybutanoyl-[acyl-carrier protein] + NADP+ <=> Acetoacetyl-[acp] + NADPH + H+ (R04533, EC 1.1.1.100). Catalysed by 3-oxoacyl-[acyl-carrier protein] reductase: ymfI (V1502_07630), V1502_20110.
(3) (3R)-3-Hydroxybutanoyl-[acyl-carrier protein] <=> But-2-enoyl-[acyl-carrier protein]. Reaction R04428.
(4) But-2-enoyl-[acyl-carrier protein] <=> Butyryl-[acp]. Butyryl-[acp] + NAD+ <=> But-2-enoyl-[acyl-carrier protein] + NADH + H+ (R04429, EC 1.3.1.9). Catalysed by enoyl-[acyl-carrier protein] reductase I: fabI (V1502_05965). Alternatively: Butyryl-[acp] + NADP+ <=> But-2-enoyl-[acyl-carrier protein] + NADPH + H+ (R04430, EC 1.3.1.10, 1.3.1.104). Catalysed by enoyl-[acyl-carrier protein] reductase I: fabI; enoyl-[acyl-carrier protein] reductase III: fabL (V1502_04390).
(5) Butyryl-[acp] + Malonyl-[acyl-carrier protein] <=> 3-Oxohexanoyl-[acp]. Butyryl-[acp] + Malonyl-[acyl-carrier protein] <=> 3-Oxohexanoyl-[acp] + CO2 + Acyl-carrier protein (R04952, EC 2.3.1.179). Catalysed by 3-oxoacyl-[acyl-carrier-protein] synthase II: fabF.
(6) 3-Oxohexanoyl-[acp] <=> (3R)-3-Hydroxyhexanoyl-[acyl-carrier protein]. (3R)-3-Hydroxyhexanoyl-[acyl-carrier protein] + NADP+ <=> 3-Oxohexanoyl-[acp] + NADPH + H+ (R04953, EC 1.1.1.100). Catalysed by 3-oxoacyl-[acyl-carrier protein] reductase: ymfI, V1502_20110.
(7) (3R)-3-Hydroxyhexanoyl-[acyl-carrier protein] <=> trans-Hex-2-enoyl-[acp]. Reaction R04954.
(8) trans-Hex-2-enoyl-[acp] <=> Hexanoyl-[acp]. Hexanoyl-[acp] + NAD+ <=> trans-Hex-2-enoyl-[acp] + NADH + H+ (R04955, EC 1.3.1.9). Catalysed by enoyl-[acyl-carrier protein] reductase I: fabI. Alternatively: Hexanoyl-[acp] + NADP+ <=> trans-Hex-2-enoyl-[acp] + NADPH + H+ (R04956, EC 1.3.1.10, 1.3.1.104). Catalysed by enoyl-[acyl-carrier protein] reductase I: fabI; enoyl-[acyl-carrier protein] reductase III: fabL.
(9) Hexanoyl-[acp] + Malonyl-[acyl-carrier protein] <=> 3-Oxooctanoyl-[acp]. Hexanoyl-[acp] + Malonyl-[acyl-carrier protein] <=> 3-Oxooctanoyl-[acp] + CO2 + Acyl-carrier protein (R04957, EC 2.3.1.179). Catalysed by 3-oxoacyl-[acyl-carrier-protein] synthase II: fabF.
(10) 3-Oxooctanoyl-[acp] <=> (3R)-3-Hydroxyoctanoyl-[acyl-carrier protein]. (3R)-3-Hydroxyoctanoyl-[acyl-carrier protein] + NADP+ <=> 3-Oxooctanoyl-[acp] + NADPH + H+ (R04536, EC 1.1.1.100). Catalysed by 3-oxoacyl-[acyl-carrier protein] reductase: ymfI, V1502_20110.
(11) (3R)-3-Hydroxyoctanoyl-[acyl-carrier protein] <=> trans-Oct-2-enoyl-[acp]. Reaction R04537.
(12) trans-Oct-2-enoyl-[acp] <=> Octanoyl-[acp]. Octanoyl-[acp] + NAD+ <=> trans-Oct-2-enoyl-[acp] + NADH + H+ (R04958, EC 1.3.1.9). Catalysed by enoyl-[acyl-carrier protein] reductase I: fabI. Alternatively: Octanoyl-[acp] + NADP+ <=> trans-Oct-2-enoyl-[acp] + NADPH + H+ (R04959, EC 1.3.1.10, 1.3.1.104). Catalysed by enoyl-[acyl-carrier protein] reductase I: fabI; enoyl-[acyl-carrier protein] reductase III: fabL.
(13) Octanoyl-[acp] + Malonyl-[acyl-carrier protein] <=> 3-Oxodecanoyl-[acp]. Octanoyl-[acp] + Malonyl-[acyl-carrier protein] <=> 3-Oxodecanoyl-[acp] + CO2 + Acyl-carrier protein (R04960, EC 2.3.1.179). Catalysed by 3-oxoacyl-[acyl-carrier-protein] synthase II: fabF.
(14) 3-Oxodecanoyl-[acp] <=> (3R)-3-Hydroxydecanoyl-[acyl-carrier protein]. (3R)-3-Hydroxydecanoyl-[acyl-carrier protein] + NADP+ <=> 3-Oxodecanoyl-[acp] + NADPH (R04534, EC 1.1.1.100). Catalysed by 3-oxoacyl-[acyl-carrier protein] reductase: ymfI, V1502_20110.
(15) (3R)-3-Hydroxydecanoyl-[acyl-carrier protein] <=> trans-Dec-2-enoyl-[acp]. Reaction R04535.
(16) trans-Dec-2-enoyl-[acp] <=> Decanoyl-[acp]. Decanoyl-[acp] + NAD+ <=> trans-Dec-2-enoyl-[acp] + NADH + H+ (R04961, EC 1.3.1.9). Catalysed by enoyl-[acyl-carrier protein] reductase I: fabI. Alternatively: Decanoyl-[acp] + NADP+ <=> trans-Dec-2-enoyl-[acp] + NADPH + H+ (R04962, EC 1.3.1.10, 1.3.1.104). Catalysed by enoyl-[acyl-carrier protein] reductase I: fabI; enoyl-[acyl-carrier protein] reductase III: fabL.
(17) Decanoyl-[acp] + Malonyl-[acyl-carrier protein] <=> 3-Oxododecanoyl-[acp]. Decanoyl-[acp] + Malonyl-[acyl-carrier protein] <=> 3-Oxododecanoyl-[acp] + CO2 + Acyl-carrier protein (R04963, EC 2.3.1.179). Catalysed by 3-oxoacyl-[acyl-carrier-protein] synthase II: fabF.
(18) 3-Oxododecanoyl-[acp] <=> (3R)-3-Hydroxydodecanoyl-[acyl-carrier protein]. (3R)-3-Hydroxydodecanoyl-[acyl-carrier protein] + NADP+ <=> 3-Oxododecanoyl-[acp] + NADPH + H+ (R04964, EC 1.1.1.100). Catalysed by 3-oxoacyl-[acyl-carrier protein] reductase: ymfI, V1502_20110.
(19) (3R)-3-Hydroxydodecanoyl-[acyl-carrier protein] <=> trans-Dodec-2-enoyl-[acp]. Reaction R04965.
(20) trans-Dodec-2-enoyl-[acp] <=> Dodecanoyl-[acyl-carrier protein]. Dodecanoyl-[acyl-carrier protein] + NAD+ <=> trans-Dodec-2-enoyl-[acp] + NADH + H+ (R04724, EC 1.3.1.9). Catalysed by enoyl-[acyl-carrier protein] reductase I: fabI. Alternatively: Dodecanoyl-[acyl-carrier protein] + NADP+ <=> trans-Dodec-2-enoyl-[acp] + NADPH + H+ (R04725, EC 1.3.1.10, 1.3.1.104). Catalysed by enoyl-[acyl-carrier protein] reductase I: fabI; enoyl-[acyl-carrier protein] reductase III: fabL.
(21) Dodecanoyl-[acyl-carrier protein] + Malonyl-[acyl-carrier protein] <=> 3-Oxotetradecanoyl-[acp]. Dodecanoyl-[acyl-carrier protein] + Malonyl-[acyl-carrier protein] <=> 3-Oxotetradecanoyl-[acp] + CO2 + Acyl-carrier protein (R04726, EC 2.3.1.179). Catalysed by 3-oxoacyl-[acyl-carrier-protein] synthase II: fabF.
(22) 3-Oxotetradecanoyl-[acp] <=> (3R)-3-Hydroxytetradecanoyl-[acyl-carrier protein]. (3R)-3-Hydroxytetradecanoyl-[acyl-carrier protein] + NADP+ <=> 3-Oxotetradecanoyl-[acp] + NADPH + H+ (R04566, EC 1.1.1.100). Catalysed by 3-oxoacyl-[acyl-carrier protein] reductase: ymfI, V1502_20110.
(23) (3R)-3-Hydroxytetradecanoyl-[acyl-carrier protein] <=> trans-Tetradec-2-enoyl-[acp]. Reaction R04568.
(24) trans-Tetradec-2-enoyl-[acp] <=> Tetradecanoyl-[acp]. Tetradecanoyl-[acp] + NAD+ <=> trans-Tetradec-2-enoyl-[acp] + NADH + H+ (R04966, EC 1.3.1.9). Catalysed by enoyl-[acyl-carrier protein] reductase I: fabI. Alternatively: Tetradecanoyl-[acp] + NADP+ <=> trans-Tetradec-2-enoyl-[acp] + NADPH + H+ (R04967, EC 1.3.1.10, 1.3.1.104). Catalysed by enoyl-[acyl-carrier protein] reductase I: fabI; enoyl-[acyl-carrier protein] reductase III: fabL.
(25) Tetradecanoyl-[acp] + Malonyl-[acyl-carrier protein] <=> 3-Oxohexadecanoyl-[acp]. Tetradecanoyl-[acp] + Malonyl-[acyl-carrier protein] <=> 3-Oxohexadecanoyl-[acp] + CO2 + Acyl-carrier protein (R04968, EC 2.3.1.179). Catalysed by 3-oxoacyl-[acyl-carrier-protein] synthase II: fabF.
(26) 3-Oxohexadecanoyl-[acp] <=> (3R)-3-Hydroxypalmitoyl-[acyl-carrier protein]. (3R)-3-Hydroxypalmitoyl-[acyl-carrier protein] + NADP+ <=> 3-Oxohexadecanoyl-[acp] + NADPH + H+ (R04543, EC 1.1.1.100). Catalysed by 3-oxoacyl-[acyl-carrier protein] reductase: ymfI, V1502_20110.
(27) (3R)-3-Hydroxypalmitoyl-[acyl-carrier protein] <=> trans-Hexadec-2-enoyl-[acp]. Reaction R04544.
(28) trans-Hexadec-2-enoyl-[acp] <=> Hexadecanoyl-[acp]. Hexadecanoyl-[acp] + NAD+ <=> trans-Hexadec-2-enoyl-[acp] + NADH + H+ (R04969, EC 1.3.1.9). Catalysed by enoyl-[acyl-carrier protein] reductase I: fabI. Alternatively: Hexadecanoyl-[acp] + NADP+ <=> trans-Hexadec-2-enoyl-[acp] + NADPH + H+ (R04970, EC 1.3.1.10, 1.3.1.104). Catalysed by enoyl-[acyl-carrier protein] reductase I: fabI; enoyl-[acyl-carrier protein] reductase III: fabL.

Reaction sequence 2 (genes listed for only part of it):
(1) 5-Phospho-alpha-D-ribose 1-diphosphate + L-Glutamine <=> 5-Phosphoribosylamine. 5-Phosphoribosylamine + Diphosphate + L-Glutamate <=> L-Glutamine + 5-Phospho-alpha-D-ribose 1-diphosphate + H2O (R01072, EC 2.4.2.14). Catalysed by amidophosphoribosyltransferase: purF (V1502_01850).
(2) 5-Phosphoribosylamine <=> 5'-Phosphoribosylglycinamide. ATP + 5-Phosphoribosylamine + Glycine <=> ADP + Orthophosphate + 5'-Phosphoribosylglycinamide (R04144, EC 6.3.4.13). Catalysed by phosphoribosylamine---glycine ligase: purD (V1502_01875).
(3) 5'-Phosphoribosylglycinamide <=> 5'-Phosphoribosyl-N-formylglycinamide. 10-Formyltetrahydrofolate + 5'-Phosphoribosylglycinamide <=> Tetrahydrofolate + 5'-Phosphoribosyl-N-formylglycinamide (R04325, EC 2.1.2.2). Catalysed by phosphoribosylglycinamide formyltransferase 1: purN (V1502_01860).
(4) 5'-Phosphoribosyl-N-formylglycinamide <=> 2-(Formamido)-N1-(5'-phosphoribosyl)acetamidine. ATP + 5'-Phosphoribosyl-N-formylglycinamide + L-Glutamine + H2O <=> ADP + Orthophosphate + 2-(Formamido)-N1-(5'-phosphoribosyl)acetamidine + L-Glutamate (R04463, EC 6.3.5.3). Catalysed by phosphoribosylformylglycinamidine synthase subunit PurS: purS (V1502_01835); phosphoribosylformylglycinamidine synthase subunit PurQ / glutaminase: purQ (V1502_01840); phosphoribosylformylglycinamidine synthase subunit PurL: purL (V1502_01845).
(5) 2-(Formamido)-N1-(5'-phosphoribosyl)acetamidine <=> Aminoimidazole ribotide. ATP + 2-(Formamido)-N1-(5'-phosphoribosyl)acetamidine <=> ADP + Orthophosphate + Aminoimidazole ribotide (R04208, EC 6.3.3.1). Catalysed by phosphoribosylformylglycinamidine cyclo-ligase: purM (V1502_01855).
(6) Aminoimidazole ribotide <=> 5-Carboxyamino-1-(5-phospho-D-ribosyl)imidazole. ATP + Aminoimidazole ribotide + HCO3- <=> ADP + Orthophosphate + 5-Carboxyamino-1-(5-phospho-D-ribosyl)imidazole (R07404, EC 6.3.4.18). Catalysed by 5-(carboxyamino)imidazole ribonucleotide synthase: purK (V1502_01820).
(7) 5-Carboxyamino-1-(5-phospho-D-ribosyl)imidazole <=> 1-(5-Phospho-D-ribosyl)-5-amino-4-imidazolecarboxylate. Reaction R07405.
(8) 1-(5-Phospho-D-ribosyl)-5-amino-4-imidazolecarboxylate <=> 1-(5'-Phosphoribosyl)-5-amino-4-(N-succinocarboxamide)-imidazole. ATP + 1-(5-Phospho-D-ribosyl)-5-amino-4-imidazolecarboxylate + L-Aspartate <=> ADP + Orthophosphate + 1-(5'-Phosphoribosyl)-5-amino-4-(N-succinocarboxamide)-imidazole (R04591, EC 6.3.2.6). Catalysed by phosphoribosylaminoimidazole-succinocarboxamide synthase: purC (V1502_01830).
(9) 1-(5'-Phosphoribosyl)-5-amino-4-(N-succinocarboxamide)-imidazole <=> 1-(5'-Phosphoribosyl)-5-amino-4-imidazolecarboxamide. 1-(5'-Phosphoribosyl)-5-amino-4-(N-succinocarboxamide)-imidazole <=> Fumarate + 1-(5'-Phosphoribosyl)-5-amino-4-imidazolecarboxamide (R04559, EC 4.3.2.2). Catalysed by adenylosuccinate lyase: purB (V1502_01825).
(10) 1-(5'-Phosphoribosyl)-5-amino-4-imidazolecarboxamide <=> 1-(5'-Phosphoribosyl)-5-formamido-4-imidazolecarboxamide. 10-Formyltetrahydrofolate + 1-(5'-Phosphoribosyl)-5-amino-4-imidazolecarboxamide <=> Tetrahydrofolate + 1-(5'-Phosphoribosyl)-5-formamido-4-imidazolecarboxamide (R04560, EC 2.1.2.3). Catalysed by phosphoribosylaminoimidazolecarboxamide formyltransferase / IMP cyclohydrolase: purH (V1502_01865).
(11) 1-(5'-Phosphoribosyl)-5-formamido-4-imidazolecarboxamide <=> IMP. IMP + H2O <=> 1-(5'-Phosphoribosyl)-5-formamido-4-imidazolecarboxamide (R01127, EC 3.5.4.10). Catalysed by phosphoribosylaminoimidazolecarboxamide formyltransferase / IMP cyclohydrolase: purH.

Reaction sequence 3 (genes listed for only part of it):
(1) 5-Phospho-alpha-D-ribose 1-diphosphate <=> 1-(5-Phospho-D-ribosyl)-ATP. 1-(5-Phospho-D-ribosyl)-ATP + Diphosphate <=> ATP + 5-Phospho-alpha-D-ribose 1-diphosphate (R01071, EC 2.4.2.17). Catalysed by ATP phosphoribosyltransferase: hisG (V1502_17945).
(2) 1-(5-Phospho-D-ribosyl)-ATP <=> Phosphoribosyl-AMP. 1-(5-Phospho-D-ribosyl)-ATP + H2O <=> Phosphoribosyl-AMP + Diphosphate (R04035, EC 3.6.1.31). Catalysed by phosphoribosyl-AMP cyclohydrolase / phosphoribosyl-ATP pyrophosphohydrolase: hisIE (V1502_17915).
(3) Phosphoribosyl-AMP <=> 5-(5-Phospho-D-ribosylaminoformimino)-1-(5-phosphoribosyl)-imidazole-4-carboxamide. Phosphoribosyl-AMP + H2O <=> 5-(5-Phospho-D-ribosylaminoformimino)-1-(5-phosphoribosyl)-imidazole-4-carboxamide (R04037, EC 3.5.4.19). Catalysed by phosphoribosyl-AMP cyclohydrolase / phosphoribosyl-ATP pyrophosphohydrolase: hisIE.
(4) 5-(5-Phospho-D-ribosylaminoformimino)-1-(5-phosphoribosyl)-imidazole-4-carboxamide <=> N-(5'-Phospho-D-1'-ribulosylformimino)-5-amino-1-(5''-phospho-D-ribosyl)-4-imidazolecarboxamide. Reaction R04640.
(5) N-(5'-Phospho-D-1'-ribulosylformimino)-5-amino-1-(5''-phospho-D-ribosyl)-4-imidazolecarboxamide <=> D-erythro-1-(Imidazol-4-yl)glycerol 3-phosphate. N-(5'-Phospho-D-1'-ribulosylformimino)-5-amino-1-(5''-phospho-D-ribosyl)-4-imidazolecarboxamide + L-Glutamine <=> D-erythro-1-(Imidazol-4-yl)glycerol 3-phosphate + 1-(5'-Phosphoribosyl)-5-amino-4-imidazolecarboxamide + L-Glutamate (R04558, EC 4.3.2.10). Catalysed by imidazole glycerol-phosphate synthase subunit HisF: hisF (V1502_17920); imidazole glycerol-phosphate synthase subunit HisH: hisH (V1502_17930).
(6) D-erythro-1-(Imidazol-4-yl)glycerol 3-phosphate <=> 3-(Imidazol-4-yl)-2-oxopropyl phosphate. Reaction R03457.
(7) 3-(Imidazol-4-yl)-2-oxopropyl phosphate <=> L-Histidinol phosphate. L-Histidinol phosphate + 2-Oxoglutarate <=> 3-(Imidazol-4-yl)-2-oxopropyl phosphate + L-Glutamate (R03243, EC 2.6.1.9). Catalysed by histidinol-phosphate aminotransferase: hisC (V1502_03860), hisC (V1502_13565).
(8) L-Histidinol phosphate <=> L-Histidinol. L-Histidinol phosphate + H2O <=> L-Histidinol + Orthophosphate (R03013, EC 3.1.3.15). Catalysed by histidinol-phosphatase (PHP family): hisJ (V1502_16125).
(9) L-Histidinol <=> L-Histidinal. L-Histidinol + NAD+ <=> L-Histidinal + NADH + H+ (R03012, EC 1.1.1.23). Catalysed by histidinol dehydrogenase: hisD (V1502_17940).
(10) L-Histidinal <=> L-Histidine. L-Histidinal + H2O + NAD+ <=> L-Histidine + NADH + H+ (R01163, EC 1.1.1.23). Catalysed by histidinol dehydrogenase: hisD.

Reaction sequence 4:
(1) GTP <=> Formamidopyrimidine nucleoside triphosphate. GTP + H2O <=> Formamidopyrimidine nucleoside triphosphate (R00428, EC 3.5.4.16). Catalysed by GTP cyclohydrolase IA: folE (V1502_20115).
(2) Formamidopyrimidine nucleoside triphosphate <=> 2,5-Diaminopyrimidine nucleoside triphosphate. Formamidopyrimidine nucleoside triphosphate + H2O <=> 2,5-Diaminopyrimidine nucleoside triphosphate + Formate (R05046, EC 3.5.4.16). Catalysed by GTP cyclohydrolase IA: folE.
(3) 2,5-Diaminopyrimidine nucleoside triphosphate <=> 2,5-Diamino-6-(5'-triphosphoryl-3',4'-trihydroxy-2'-oxopentyl)-amino-4-oxopyrimidine (R05048, EC 3.5.4.16). Catalysed by GTP cyclohydrolase IA: folE.
(4) 2,5-Diamino-6-(5'-triphosphoryl-3',4'-trihydroxy-2'-oxopentyl)-amino-4-oxopyrimidine <=> 7,8-Dihydroneopterin 3'-triphosphate. 7,8-Dihydroneopterin 3'-triphosphate + H2O <=> 2,5-Diamino-6-(5'-triphosphoryl-3',4'-trihydroxy-2'-oxopentyl)-amino-4-oxopyrimidine (R04639, EC 3.5.4.16). Catalysed by GTP cyclohydrolase IA: folE.
(5) 7,8-Dihydroneopterin 3'-triphosphate <=> 6-Carboxy-5,6,7,8-tetrahydropterin. 7,8-Dihydroneopterin 3'-triphosphate + H2O <=> 6-Carboxy-5,6,7,8-tetrahydropterin + Acetaldehyde + Triphosphate (R09959, EC 4.1.2.50). Catalysed by 6-pyruvoyltetrahydropterin/6-carboxytetrahydropterin synthase: queD (V1502_12525).
(6) 6-Carboxy-5,6,7,8-tetrahydropterin <=> 7-Carboxy-7-carbaguanine. 6-Carboxy-5,6,7,8-tetrahydropterin <=> 7-Carboxy-7-carbaguanine + Ammonia (R10002, EC 4.3.99.3). Catalysed by 7-carboxy-7-deazaguanine synthase: queE (V1502_12520).
(7) 7-Carboxy-7-carbaguanine <=> 7-Cyano-7-carbaguanine. 2 ATP + Ammonia + 7-Carboxy-7-carbaguanine <=> 2 AMP + 2 Diphosphate + 7-Cyano-7-carbaguanine (R09978, EC 6.3.4.20). Catalysed by 7-cyano-7-deazaguanine synthase: queC (V1502_12530).
(8) 7-Cyano-7-carbaguanine <=> 7-Aminomethyl-7-carbaguanine. 7-Aminomethyl-7-carbaguanine + 2 NADP+ <=> 7-Cyano-7-carbaguanine + 2 NADPH + 2 H+ (R07605, EC 1.7.1.13). Catalysed by 7-cyano-7-deazaguanine reductase: queF (V1502_04100).

Reaction sequence 5:
(1) Oxaloacetate + Acetyl-CoA <=> Citrate. Citrate + CoA <=> Acetyl-CoA + H2O + Oxaloacetate (R00351, EC 2.3.3.5). Catalysed by 2-methylcitrate synthase: citZ (V1502_15915).
(2) Citrate <=> Isocitrate. Citrate <=> cis-Aconitate + H2O (R01325, EC 4.2.1.3). Catalysed by aconitate hydratase A / 2-methylisocitrate dehydratase: acnA (V1502_09040). Then: Isocitrate <=> cis-Aconitate + H2O (R01900, EC 4.2.1.3). Catalysed by aconitate hydratase A / 2-methylisocitrate dehydratase: acnA. Alternatively: Citrate <=> Isocitrate (R01324, EC 4.2.1.3). Catalysed by aconitate hydratase A / 2-methylisocitrate dehydratase: acnA.
(3) Isocitrate <=> 2-Oxoglutarate. Isocitrate + NADP+ <=> Oxalosuccinate + NADPH + H+ (R01899, EC 1.1.1.42). Catalysed by isocitrate dehydrogenase: icd (V1502_15910). Then: Oxalosuccinate <=> 2-Oxoglutarate + CO2 (R00268, EC 1.1.1.42). Catalysed by isocitrate dehydrogenase: icd. Alternatively: Isocitrate + NADP+ <=> 2-Oxoglutarate + CO2 + NADPH + H+ (R00267, EC 1.1.1.42). Catalysed by isocitrate dehydrogenase: icd.

Reaction sequence 6 (genes listed for only part of it):
(1) alpha-D-Glucose <=> alpha-D-Glucose 6-phosphate. ATP + alpha-D-Glucose <=> ADP + alpha-D-Glucose 6-phosphate (R01786, EC 2.7.1.2). Catalysed by glucokinase: V1502_14530.
(2) alpha-D-Glucose 6-phosphate <=> D-Fructose 6-phosphate. Reaction R13199.
(3) D-Fructose 6-phosphate <=> D-Fructose 1,6-bisphosphate. ATP + D-Fructose 6-phosphate <=> ADP + D-Fructose 1,6-bisphosphate (R00756, EC 2.7.1.11). Catalysed by 6-phosphofructokinase 1: pfkA (V1502_15935).
(4) D-Fructose 1,6-bisphosphate <=> Glycerone phosphate + D-Glyceraldehyde 3-phosphate. Reaction R01068.
(5) Glycerone phosphate <=> D-Glyceraldehyde 3-phosphate. D-Glyceraldehyde 3-phosphate <=> Glycerone phosphate (R01015, EC 5.3.1.1). Catalysed by triosephosphate isomerase (TIM): tpiA (V1502_17835).
(6) D-Glyceraldehyde 3-phosphate <=> 3-Phospho-D-glyceroyl phosphate. D-Glyceraldehyde 3-phosphate + Orthophosphate + NAD+ <=> 3-Phospho-D-glyceroyl phosphate + NADH + H+ (R01061, EC 1.2.1.12). Catalysed by glyceraldehyde 3-phosphate dehydrogenase (phosphorylating): gap (V1502_17845).
(7) 3-Phospho-D-glyceroyl phosphate <=> 3-Phospho-D-glycerate. Reaction R01512.
(8) 3-Phospho-D-glycerate <=> 2-Phospho-D-glycerate. 2-Phospho-D-glycerate <=> 3-Phospho-D-glycerate (R01518, EC 5.4.2.11, 5.4.2.12). Catalysed by 2,3-bisphosphoglycerate-dependent phosphoglycerate mutase: V1502_14080; 2,3-bisphosphoglycerate-independent phosphoglycerate mutase: gpmI (V1502_17830).
(9) 2-Phospho-D-glycerate <=> Phosphoenolpyruvate. 2-Phospho-D-glycerate <=> Phosphoenolpyruvate + H2O (R00658, EC 4.2.1.11). Catalysed by enolase 1/2/3: eno (V1502_17825).
(10) Phosphoenolpyruvate <=> Pyruvate. ATP + Pyruvate <=> ADP + Phosphoenolpyruvate (R00200, EC 2.7.1.40). Catalysed by pyruvate kinase: pyk (V1502_15930).

Reaction sequence 7 (genes listed for only part of it):
(1) L-Aspartate <=> 4-Phospho-L-aspartate. Reaction R00480.
(2) 4-Phospho-L-aspartate <=> L-Aspartate 4-semialdehyde. L-Aspartate 4-semialdehyde + Orthophosphate + NADP+ <=> 4-Phospho-L-aspartate + NADPH + H+ (R02291, EC 1.2.1.11). Catalysed by aspartate-semialdehyde dehydrogenase: asd (V1502_07560).
(3) L-Aspartate 4-semialdehyde <=> (2S,4S)-4-Hydroxy-2,3,4,5-tetrahydrodipicolinate. L-Aspartate 4-semialdehyde + Pyruvate <=> (2S,4S)-4-Hydroxy-2,3,4,5-tetrahydrodipicolinate + H2O (R10147, EC 4.3.3.7). Catalysed by 4-hydroxy-tetrahydrodipicolinate synthase: dapA (V1502_07570).
(4) (2S,4S)-4-Hydroxy-2,3,4,5-tetrahydrodipicolinate <=> 2,3,4,5-Tetrahydrodipicolinate. 2,3,4,5-Tetrahydrodipicolinate + NAD+ + H2O <=> (2S,4S)-4-Hydroxy-2,3,4,5-tetrahydrodipicolinate + NADH + H+ (R04198, EC 1.17.1.8). Catalysed by 4-hydroxy-tetrahydrodipicolinate reductase: dapB (V1502_13490). Alternatively: 2,3,4,5-Tetrahydrodipicolinate + NADP+ + H2O <=> (2S,4S)-4-Hydroxy-2,3,4,5-tetrahydrodipicolinate + NADPH + H+ (R04199, EC 1.17.1.8). Catalysed by 4-hydroxy-tetrahydrodipicolinate reductase: dapB.
(5) 2,3,4,5-Tetrahydrodipicolinate <=> N-Acetyl-L-2-amino-6-oxopimelate. 2,3,4,5-Tetrahydrodipicolinate + Acetyl-CoA + H2O <=> N-Acetyl-L-2-amino-6-oxopimelate + CoA (R04364, EC 2.3.1.89). Catalysed by tetrahydrodipicolinate N-acetyltransferase: dapD (V1502_06405).
(6) N-Acetyl-L-2-amino-6-oxopimelate <=> N6-Acetyl-LL-2,6-diaminoheptanedioate. Reaction R04467.
(7) N6-Acetyl-LL-2,6-diaminoheptanedioate <=> LL-2,6-Diaminoheptanedioate. Reaction R02733.
(8) LL-2,6-Diaminoheptanedioate <=> meso-2,6-Diaminoheptanedioate (R02735, EC 5.1.1.7). Catalysed by diaminopimelate epimerase: dapF (V1502_12745).
(9) meso-2,6-Diaminoheptanedioate <=> L-Lysine. meso-2,6-Diaminoheptanedioate <=> L-Lysine + CO2 (R00451, EC 4.1.1.20). Catalysed by diaminopimelate decarboxylase: lysA (V1502_13890).

Reaction sequence 8 (genes listed for only part of it):
(1) Phosphoenolpyruvate + D-Erythrose 4-phosphate <=> 2-Dehydro-3-deoxy-D-arabino-heptonate 7-phosphate. Phosphoenolpyruvate + D-Erythrose 4-phosphate + H2O <=> 2-Dehydro-3-deoxy-D-arabino-heptonate 7-phosphate + Orthophosphate (R01826, EC 2.5.1.54). Catalysed by 3-deoxy-7-phosphoheptulonate synthase / chorismate mutase: V1502_10060.
(2) 2-Dehydro-3-deoxy-D-arabino-heptonate 7-phosphate <=> 3-Dehydroquinate. 2-Dehydro-3-deoxy-D-arabino-heptonate 7-phosphate <=> 3-Dehydroquinate + Orthophosphate (R03083, EC 4.2.3.4). Catalysed by 3-dehydroquinate synthase: aroB (V1502_13575).
(3) 3-Dehydroquinate <=> 3-Dehydroshikimate. 3-Dehydroquinate <=> 3-Dehydroshikimate + H2O (R03084, EC 4.2.1.10). Catalysed by 3-dehydroquinate dehydratase II: aroQ (V1502_14375).
(4) 3-Dehydroshikimate <=> Shikimate. Shikimate + NADP+ <=> 3-Dehydroshikimate + NADPH + H+ (R02413, EC 1.1.1.25). Catalysed by shikimate dehydrogenase: aroE (V1502_14995).
(5) Shikimate <=> Shikimate 3-phosphate. Reaction R02412.
(6) Shikimate 3-phosphate <=> 5-O-(1-Carboxyvinyl)-3-phosphoshikimate. Phosphoenolpyruvate + Shikimate 3-phosphate <=> Orthophosphate + 5-O-(1-Carboxyvinyl)-3-phosphoshikimate (R03460, EC 2.5.1.19). Catalysed by 3-phosphoshikimate 1-carboxyvinyltransferase: aroA (V1502_13555).
(7) 5-O-(1-Carboxyvinyl)-3-phosphoshikimate <=> Chorismate. 5-O-(1-Carboxyvinyl)-3-phosphoshikimate <=> Chorismate + Orthophosphate (R01714, EC 4.2.3.5). Catalysed by chorismate synthase: aroC (V1502_13580).

Reaction sequence 9:
(1) Acetyl-CoA + Oxaloacetate <=> Citrate. Reaction R00351 (citZ), as in step 1 of reaction sequence 5.
(2) Citrate <=> cis-Aconitate. Reaction R01325 (acnA), as in step 2 of reaction sequence 5.
(3) cis-Aconitate <=> Isocitrate. Reaction R01900 (acnA), as in step 2 of reaction sequence 5.
(4) Isocitrate <=> Glyoxylate. Isocitrate <=> Succinate + Glyoxylate (R00479, EC 4.1.3.1). Catalysed by isocitrate/methylisocitrate lyase: aceA (V1502_02290).
(5) Acetyl-CoA + Glyoxylate <=> (S)-Malate. (S)-Malate + CoA <=> Acetyl-CoA + H2O + Glyoxylate (R00472, EC 2.3.3.9). Catalysed by malate synthase: V1502_02285.
(6) (S)-Malate <=> Oxaloacetate. (S)-Malate + NAD+ <=> Oxaloacetate + NADH + H+ (R00342, EC 1.1.1.37). Catalysed by malate dehydrogenase: mdh (V1502_15905).

Reaction sequence 10 (genes listed for only part of it):
(1) Oxaloacetate <=> Phosphoenolpyruvate. ATP + Oxaloacetate <=> ADP + Phosphoenolpyruvate + CO2 (R00341, EC 4.1.1.49). Catalysed by phosphoenolpyruvate carboxykinase (ATP): pckA (V1502_16585).
(2) Phosphoenolpyruvate <=> 2-Phospho-D-glycerate. Reaction R00658 (eno), as in step 9 of reaction sequence 6.
(3) 2-Phospho-D-glycerate <=> 3-Phospho-D-glycerate. Reaction R01518 (V1502_14080, gpmI), as in step 8 of reaction sequence 6.
(4) 3-Phospho-D-glycerate <=> 3-Phospho-D-glyceroyl phosphate. Reaction R01512.
(5) 3-Phospho-D-glyceroyl phosphate <=> D-Glyceraldehyde 3-phosphate. Reaction R01061 (gap), as in step 6 of reaction sequence 6.
(6) D-Glyceraldehyde 3-phosphate <=> Glycerone phosphate. Reaction R01015 (tpiA), as in step 5 of reaction sequence 6.
(7) Glycerone phosphate + D-Glyceraldehyde 3-phosphate <=> D-Fructose 1,6-bisphosphate. Reaction R01068.
(8) D-Fructose 1,6-bisphosphate <=> D-Fructose 6-phosphate. D-Fructose 1,6-bisphosphate + H2O <=> D-Fructose 6-phosphate + Orthophosphate (R00762, EC 3.1.3.11). Catalysed by fructose-1,6-bisphosphatase II: glpX (V1502_19580).

Reaction sequence 11 (genes listed for only part of it):
(1) D-Glyceraldehyde 3-phosphate + Pyruvate <=> 1-Deoxy-D-xylulose 5-phosphate. Pyruvate + D-Glyceraldehyde 3-phosphate <=> 1-Deoxy-D-xylulose 5-phosphate + CO2 (R05636, EC 2.2.1.7). Catalysed by 1-deoxy-D-xylulose-5-phosphate synthase: dxs (V1502_14275).
(2) 1-Deoxy-D-xylulose 5-phosphate <=> 2-C-Methyl-D-erythritol 4-phosphate. Reaction R05688.
(3) 2-C-Methyl-D-erythritol 4-phosphate <=> 4-(Cytidine 5'-diphospho)-2-C-methyl-D-erythritol. Reaction R05633.
(4) 4-(Cytidine 5'-diphospho)-2-C-methyl-D-erythritol <=> 2-Phospho-4-(cytidine 5'-diphospho)-2-C-methyl-D-erythritol. 4-(Cytidine 5'-diphospho)-2-C-methyl-D-erythritol + ATP <=> 2-Phospho-4-(cytidine 5'-diphospho)-2-C-methyl-D-erythritol + ADP (R05634, EC 2.7.1.148). Catalysed by 4-diphosphocytidyl-2-C-methyl-D-erythritol kinase: ispE (V1502_00295).
(5) 2-Phospho-4-(cytidine 5'-diphospho)-2-C-methyl-D-erythritol <=> 2-C-Methyl-D-erythritol 2,4-cyclodiphosphate. 2-Phospho-4-(cytidine 5'-diphospho)-2-C-methyl-D-erythritol <=> 2-C-Methyl-D-erythritol 2,4-cyclodiphosphate + CMP (R05637, EC 4.6.1.12). Catalysed by 2-C-methyl-D-erythritol 2,4-cyclodiphosphate synthase: ispF (V1502_00620).

Name of this pathway: Metabolic pathways - Rossellomorea sedimentorum
KEGG pathway rsj01100
Class: Pathway map
